Fatty acid synthesis in Latilactobacillus sakei
Subsystem of Latilactobacillus_sakei_ELA214064_testmultiplegenomes (TheMEMOLab/SalmonMicrobialGenomeAtlas_SMGA), a genome-scale metabolic model of Latilactobacillus sakei. It holds 62 reactions and 7 genes.

1. 10-methyl-3-hydroxy-dodecanoyl-ACP hydro-lyase (3HAD10M12)
   10-methyl-3-hydroxy-dodecanoyl-ACP -> 10-methyl-trans-dodec-2-enoyl-ACP + H2O  (cytosol)
   Genes: Latilactobacillus_sakei_ELA214064__testmultiplegenomes.RAST.CDS.1811 or Latilactobacillus_sakei_ELA214064__testmultiplegenomes.RAST.CDS.1818

2. 10-methyl-trans-dodec-2-enoyl-ACPNAD+ oxidoreductase (A-specific) (EAR10M12x)
   10-methyl-trans-dodec-2-enoyl-ACP + H+ + NADH -> 10-methyl-dodecanoyl-ACP + NAD+  (cytosol)
   Genes: Latilactobacillus_sakei_ELA214064__testmultiplegenomes.RAST.CDS.1807

3. 11-methyl-3-hydroxy-dodecanoyl-ACP hydro-lyase (3HAD11M12)
   11-methyl-3-hydroxy-dodecanoyl-ACP -> 11-methyl-trans-dodec-2-enoyl-ACP + H2O  (cytosol)
   Genes: Latilactobacillus_sakei_ELA214064__testmultiplegenomes.RAST.CDS.1811 or Latilactobacillus_sakei_ELA214064__testmultiplegenomes.RAST.CDS.1818

4. 11-methyl-trans-dodec-2-enoyl-ACPNAD+ oxidoreductase (A-specific) (EAR11M12x)
   11-methyl-trans-dodec-2-enoyl-ACP + H+ + NADH -> 11-methyl-dodecanoyl-ACP + NAD+  (cytosol)
   Genes: Latilactobacillus_sakei_ELA214064__testmultiplegenomes.RAST.CDS.1807

5. 3-hydroxyacyl-[acyl-carrier-protein] dehydratase (n-C12:1) (3HAD121), EC 4.2.1.61
   (R)-3-hydroxy-cis-dodec-5-enoyl-[acyl-carrier protein] -> H2O + trans-3-cis-5-dodecenoyl-[acyl-carrier protein]  (cytosol)
   Genes: Latilactobacillus_sakei_ELA214064__testmultiplegenomes.RAST.CDS.1811 or Latilactobacillus_sakei_ELA214064__testmultiplegenomes.RAST.CDS.1818

6. 3-hydroxyacyl-[acyl-carrier-protein] dehydratase (n-C14:1) (3HAD141), EC 4.2.1.61
   (R)-3-hydroxy-cis-myristol-7-eoyl-[acyl-carrier protein] -> H2O + trans-3-cis-7-myristoleoyl-[acyl-carrier protein]  (cytosol)
   Genes: Latilactobacillus_sakei_ELA214064__testmultiplegenomes.RAST.CDS.1811 or Latilactobacillus_sakei_ELA214064__testmultiplegenomes.RAST.CDS.1818

7. 14-methyl-3-hydroxy-hexa-decanoyl-ACP hydro-lyase (3HAD14M16)
   14-methyl-3-hydroxy-hexa-decanoyl-ACP -> 14-methyl-trans-hexa-dec-2-enoyl-ACP + H2O  (cytosol)
   Genes: Latilactobacillus_sakei_ELA214064__testmultiplegenomes.RAST.CDS.1818 or Latilactobacillus_sakei_ELA214064__testmultiplegenomes.RAST.CDS.1811

8. 14-methyl-trans-hexa-dec-2-enoyl-ACPNAD+ oxidoreductase (A-specific) (EAR14M16x)
   14-methyl-trans-hexa-dec-2-enoyl-ACP + H+ + NADH -> 14-methyl-hexa-decanoyl-ACP + NAD+  (cytosol)
   Genes: Latilactobacillus_sakei_ELA214064__testmultiplegenomes.RAST.CDS.1807

9. 15-methyl-3-hydroxy-hexa-decanoyl-ACP hydro-lyase (3HAD15M16)
   15-methyl-3-hydroxy-hexa-decanoyl-ACP -> 15-methyl-trans-hexa-dec-2-enoyl-ACP + H2O  (cytosol)
   Genes: Latilactobacillus_sakei_ELA214064__testmultiplegenomes.RAST.CDS.1818 or Latilactobacillus_sakei_ELA214064__testmultiplegenomes.RAST.CDS.1811

10. 15-methyl-trans-hexa-dec-2-enoyl-ACPNAD+ oxidoreductase (A-specific) (EAR15M16x)
   15-methyl-trans-hexa-dec-2-enoyl-ACP + H+ + NADH -> 15-methyl-hexa-decanoyl-ACP + NAD+  (cytosol)
   Genes: Latilactobacillus_sakei_ELA214064__testmultiplegenomes.RAST.CDS.1807

11. 4-methyl-3-hydroxy-hexanoyl-ACP hydro-lyase (3HAD4M6)
   4-methyl-3-hydroxy-hexanoyl-ACP -> 4-methyl-trans-hex-2-enoyl-ACP + H2O  (cytosol)
   Genes: Latilactobacillus_sakei_ELA214064__testmultiplegenomes.RAST.CDS.1818 or Latilactobacillus_sakei_ELA214064__testmultiplegenomes.RAST.CDS.1811

12. 4-methyl-trans-hex-2-enoyl-ACPNAD+ oxidoreductase (A-specific) (EAR4M6x)
   4-methyl-trans-hex-2-enoyl-ACP + H+ + NADH -> 4-methyl-hexanoyl-ACP + NAD+  (cytosol)
   Genes: Latilactobacillus_sakei_ELA214064__testmultiplegenomes.RAST.CDS.1807

13. 5-methyl-3-hydroxy-hexanoyl-ACP hydro-lyase (3HAD5M6)
   5-methyl-3-hydroxy-hexanoyl-ACP -> 5-methyl-trans-hex-2-enoyl-ACP + H2O  (cytosol)
   Genes: Latilactobacillus_sakei_ELA214064__testmultiplegenomes.RAST.CDS.1811 or Latilactobacillus_sakei_ELA214064__testmultiplegenomes.RAST.CDS.1818

14. 5-methyl-trans-hex-2-enoyl-ACPNAD+ oxidoreductase (A-specific) (EAR5M6x)
   5-methyl-trans-hex-2-enoyl-ACP + H+ + NADH -> 5-methyl-hexanoyl-ACP + NAD+  (cytosol)
   Genes: Latilactobacillus_sakei_ELA214064__testmultiplegenomes.RAST.CDS.1807

15. 7-methyl-3-hydroxy-octanoyl-ACP hydro-lyase (3HAD7M8)
   7-methyl-3-hydroxy-octanoyl-ACP -> 7-methyl-trans-oct-2-enoyl-ACP + H2O  (cytosol)
   Genes: Latilactobacillus_sakei_ELA214064__testmultiplegenomes.RAST.CDS.1818 or Latilactobacillus_sakei_ELA214064__testmultiplegenomes.RAST.CDS.1811

16. 7-methyl-trans-oct-2-enoyl-ACPNAD+ oxidoreductase (A-specific) (EAR7M8x)
   7-methyl-trans-oct-2-enoyl-ACP + H+ + NADH -> 7-methyl-octanoyl-ACP + NAD+  (cytosol)
   Genes: Latilactobacillus_sakei_ELA214064__testmultiplegenomes.RAST.CDS.1807

17. enoyl-[acyl-carrier-protein] reductase (NADH) (n-C10:0) (EAR100x), EC 2.3.1.-
   H+ + NADH + trans-Dec-2-enoyl-[acyl-carrier protein] -> Decanoyl-ACP (n-C10:0ACP) + NAD+  (cytosol)
   Genes: Latilactobacillus_sakei_ELA214064__testmultiplegenomes.RAST.CDS.1807

18. 3-oxoacyl-[acyl-carrier-protein] synthase (n-C12:0) (3OAS120), EC 2.3.1.86
   Decanoyl-ACP (n-C10:0ACP) + H+ + Malonyl-[acyl-carrier protein] -> 3-Oxododecanoyl-[acyl-carrier protein] + acyl carrier protein + CO2  (cytosol)
   Genes: Latilactobacillus_sakei_ELA214064__testmultiplegenomes.RAST.CDS.1813

19. 3-oxoacyl-[acyl-carrier-protein] reductase (n-C12:0) (3OAR120), EC 1.1.1.100, 2.3.1.-, 2.3.1.85
   3-Oxododecanoyl-[acyl-carrier protein] + H+ + NADPH <-> (R)-3-Hydroxydodecanoyl-[acyl-carrier protein] + NADP+  (cytosol)
   Genes: Latilactobacillus_sakei_ELA214064__testmultiplegenomes.RAST.CDS.1814

20. 3-hydroxyacyl-[acyl-carrier-protein] dehydratase (n-C12:0) (3HAD120), EC 2.3.1.-, 2.3.1.85, 2.3.1.86
   (R)-3-Hydroxydodecanoyl-[acyl-carrier protein] -> H2O + trans-Dodec-2-enoyl-[acyl-carrier protein]  (cytosol)
   Genes: Latilactobacillus_sakei_ELA214064__testmultiplegenomes.RAST.CDS.1818 or Latilactobacillus_sakei_ELA214064__testmultiplegenomes.RAST.CDS.1811

21. enoyl-[acyl-carrier-protein] reductase (NADH) (n-C12:0) (EAR120x), EC 2.3.1.-
   H+ + NADH + trans-Dodec-2-enoyl-[acyl-carrier protein] -> Dodecanoyl-ACP (n-C12:0ACP) + NAD+  (cytosol)
   Genes: Latilactobacillus_sakei_ELA214064__testmultiplegenomes.RAST.CDS.1807

22. 3-oxoacyl-[acyl-carrier-protein] synthase (n-C14:0) (3OAS140), EC 2.3.1.86
   Dodecanoyl-ACP (n-C12:0ACP) + H+ + Malonyl-[acyl-carrier protein] -> 3-Oxotetradecanoyl-[acyl-carrier protein] + acyl carrier protein + CO2  (cytosol)
   Genes: Latilactobacillus_sakei_ELA214064__testmultiplegenomes.RAST.CDS.1813

23. 3-oxoacyl-[acyl-carrier-protein] reductase (n-C14:0) (3OAR140), EC 1.1.1.100, 2.3.1.-, 2.3.1.85
   3-Oxotetradecanoyl-[acyl-carrier protein] + H+ + NADPH <-> (R)-3-Hydroxytetradecanoyl-[acyl-carrier protein] + NADP+  (cytosol)
   Genes: Latilactobacillus_sakei_ELA214064__testmultiplegenomes.RAST.CDS.1814

24. acyl-[acyl-carrier-protein] synthetase  (n-C14:1) (AACPS2), EC 6.2.1.20
   acyl carrier protein + ATP + tetradecenoate (n-C14:1) -> AMP + Diphosphate + cis-tetradec-7-enoyl-[acyl-carrier protein] (n-C14:1)  (cytosol)
   Genes: Latilactobacillus_sakei_ELA214064__testmultiplegenomes.RAST.CDS.930 or Latilactobacillus_sakei_ELA214064__testmultiplegenomes.RAST.CDS.1816

25. acyl-[acyl-carrier-protein] synthetase  (n-C16:1) (AACPS4)
   acyl carrier protein + ATP + Hexadecenoate (n-C16:1) -> AMP + cis-hexadec-9-enoyl-[acyl-carrier protein] (n-C16:1) + Diphosphate  (cytosol)
   Genes: Latilactobacillus_sakei_ELA214064__testmultiplegenomes.RAST.CDS.930 or Latilactobacillus_sakei_ELA214064__testmultiplegenomes.RAST.CDS.1816

26. acyl-[acyl-carrier-protein] synthetase  (n-C12:0) (AACPS7), EC 6.2.1.
   acyl carrier protein + ATP + laurate -> AMP + Dodecanoyl-ACP (n-C12:0ACP) + Diphosphate  (cytosol)
   Genes: Latilactobacillus_sakei_ELA214064__testmultiplegenomes.RAST.CDS.1816 or Latilactobacillus_sakei_ELA214064__testmultiplegenomes.RAST.CDS.930

27. acyl-[acyl-carrier-protein] synthetase  (n-C10:0) (AACPS8), EC 6.2.1.20
   acyl carrier protein + ATP + Decanoate (n-C10:0) -> AMP + Decanoyl-ACP (n-C10:0ACP) + Diphosphate  (cytosol)
   Genes: Latilactobacillus_sakei_ELA214064__testmultiplegenomes.RAST.CDS.1816 or Latilactobacillus_sakei_ELA214064__testmultiplegenomes.RAST.CDS.930

28. 10-methyl-trans-undec-2-enoyl-ACPNAD+ oxidoreductase (A-specific) (EAR10M11x)
   10-methyl-trans-undec-2-enoyl-ACP + H+ + NADH -> 10-methyl-undecanoyl-ACP + NAD+  (cytosol)
   Genes: Latilactobacillus_sakei_ELA214064__testmultiplegenomes.RAST.CDS.1807

29. 12-methyl-trans-tridec-2-enoyl-ACPNAD+ oxidoreductase (A-specific) (EAR12M13x)
   12-methyl-trans-tridec-2-enoyl-ACP + H+ + NADH -> 12-methyl-tridecanoyl-ACP + NAD+  (cytosol)
   Genes: Latilactobacillus_sakei_ELA214064__testmultiplegenomes.RAST.CDS.1807

30. 12-methyl-trans-tetra-dec-2-enoyl-ACPNAD+ oxidoreductase (A-specific) (EAR12M14x)
   12-methyl-trans-tetra-dec-2-enoyl-ACP + H+ + NADH -> 12-methyl-tetra-decanoyl-ACP + NAD+  (cytosol)
   Genes: Latilactobacillus_sakei_ELA214064__testmultiplegenomes.RAST.CDS.1807

31. 13-methyl-trans-tetra-dec-2-enoyl-ACPNAD+ oxidoreductase (A-specific) (EAR13M14x)
   13-methyl-trans-tetra-dec-2-enoyl-ACP + H+ + NADH -> 13-methyl-tetra-decanoyl-ACP + NAD+  (cytosol)
   Genes: Latilactobacillus_sakei_ELA214064__testmultiplegenomes.RAST.CDS.1807

32. enoyl-[acyl-carrier-protein] reductase (NADH) (n-C14:0) (EAR140x), EC 2.3.1.-
   H+ + NADH + trans-Tetradec-2-enoyl-[acyl-carrier protein] -> Myristoyl-ACP (n-C14:0ACP) + NAD+  (cytosol)
   Genes: Latilactobacillus_sakei_ELA214064__testmultiplegenomes.RAST.CDS.1807

33. 3-oxoacyl-[acyl-carrier-protein] synthase (n-C16:0) (3OAS160), EC 2.3.1.86
   H+ + Malonyl-[acyl-carrier protein] + Myristoyl-ACP (n-C14:0ACP) -> 3-Oxohexadecanoyl-[acyl-carrier protein] + acyl carrier protein + CO2  (cytosol)
   Genes: Latilactobacillus_sakei_ELA214064__testmultiplegenomes.RAST.CDS.1813

34. 3-oxoacyl-[acyl-carrier-protein] reductase (n-C16:0) (3OAR160), EC 1.1.1.100, 2.3.1.-, 2.3.1.85
   3-Oxohexadecanoyl-[acyl-carrier protein] + H+ + NADPH <-> R-3-hydroxypalmitoyl-[acyl-carrier protein] + NADP+  (cytosol)
   Genes: Latilactobacillus_sakei_ELA214064__testmultiplegenomes.RAST.CDS.1814

35. 3-hydroxyacyl-[acyl-carrier-protein] dehydratase (n-C16:0) (3HAD160), EC 2.3.1.-, 2.3.1.85, 2.3.1.86
   R-3-hydroxypalmitoyl-[acyl-carrier protein] -> H2O + trans-Hexadec-2-enoyl-[acyl-carrier protein]  (cytosol)
   Genes: Latilactobacillus_sakei_ELA214064__testmultiplegenomes.RAST.CDS.1811 or Latilactobacillus_sakei_ELA214064__testmultiplegenomes.RAST.CDS.1818

36. enoyl-[acyl-carrier-protein] reductase (NADH) (n-C16:0) (EAR160x), EC 1.3.1.9
   H+ + NADH + trans-Hexadec-2-enoyl-[acyl-carrier protein] -> NAD+ + Palmitoyl-ACP (n-C16:0ACP)  (cytosol)
   Genes: Latilactobacillus_sakei_ELA214064__testmultiplegenomes.RAST.CDS.1807

37. 3-oxoacyl-[acyl-carrier-protein] synthase (n-C18:0) (3OAS180), EC 2.3.1.41
   H+ + Malonyl-[acyl-carrier protein] + Palmitoyl-ACP (n-C16:0ACP) -> 3-Oxooctadecanoyl-[acyl-carrier protein] + acyl carrier protein + CO2  (cytosol)
   Genes: Latilactobacillus_sakei_ELA214064__testmultiplegenomes.RAST.CDS.1813

38. 3-oxoacyl-[acyl-carrier-protein] reductase (n-C18:0) (3OAR180), EC 1.1.1.100
   3-Oxooctadecanoyl-[acyl-carrier protein] + H+ + NADPH <-> (R)-3-Hydroxyoctadecanoyl-[acyl-carrier protein] + NADP+  (cytosol)
   Genes: Latilactobacillus_sakei_ELA214064__testmultiplegenomes.RAST.CDS.1814

39. 3-hydroxyacyl-[acyl-carrier-protein] dehydratase (n-C18:0) (3HAD180), EC 2.3.1.-, 4.2.1.-, 4.2.1.61
   (R)-3-Hydroxyoctadecanoyl-[acyl-carrier protein] -> H2O + trans-octadec-2-enoyl-[acyl-carrier protein]  (cytosol)
   Genes: Latilactobacillus_sakei_ELA214064__testmultiplegenomes.RAST.CDS.1818 or Latilactobacillus_sakei_ELA214064__testmultiplegenomes.RAST.CDS.1811

40. enoyl-[acyl-carrier-protein] reductase (NADH) (n-C18:0) (EAR180x), EC 1.3.1.9
   H+ + NADH + trans-octadec-2-enoyl-[acyl-carrier protein] -> NAD+ + Octadecanoyl-ACP (n-C18:0ACP)  (cytosol)
   Genes: Latilactobacillus_sakei_ELA214064__testmultiplegenomes.RAST.CDS.1807

41. 14-methyl-trans-pentadec-2-enoyl-ACPNAD+ oxidoreductase (A-specific) (EAR14M15x)
   14-methyl-trans-pentadec-2-enoyl-ACP + H+ + NADH -> 14-methyl-pentadecanoyl-ACP + NAD+  (cytosol)
   Genes: Latilactobacillus_sakei_ELA214064__testmultiplegenomes.RAST.CDS.1807

42. 4-methyl-trans-pent-2-enoyl-ACPNAD+ oxidoreductase (A-specific) (EAR4M5x)
   4-methyl-trans-pent-2-enoyl-ACP + H+ + NADH -> 4-methyl-pentanoyl-ACP + NAD+  (cytosol)
   Genes: Latilactobacillus_sakei_ELA214064__testmultiplegenomes.RAST.CDS.1807

43. 6-methyl-trans-hept-2-enoyl-ACPNAD+ oxidoreductase (A-specific) (EAR6M7x)
   6-methyl-trans-hept-2-enoyl-ACP + H+ + NADH -> 6-methyl-heptanoyl-ACP + NAD+  (cytosol)
   Genes: Latilactobacillus_sakei_ELA214064__testmultiplegenomes.RAST.CDS.1807

44. 6-methyl-trans-oct-2-enoyl-ACPNAD+ oxidoreductase (A-specific) (EAR6M8x)
   6-methyl-trans-oct-2-enoyl-ACP + H+ + NADH -> 6-methyl-octanoyl-ACP + NAD+  (cytosol)
   Genes: Latilactobacillus_sakei_ELA214064__testmultiplegenomes.RAST.CDS.1807

45. 8-methyl-trans-dec-2-enoyl-ACPNAD+ oxidoreductase (A-specific) (EAR8M10x)
   8-methyl-trans-dec-2-enoyl-ACP + H+ + NADH -> 8-methyl-decanoyl-ACP + NAD+  (cytosol)
   Genes: Latilactobacillus_sakei_ELA214064__testmultiplegenomes.RAST.CDS.1807

46. 8-methyl-trans-non-2-enoyl-ACPNAD+ oxidoreductase (A-specific) (EAR8M9x)
   8-methyl-trans-non-2-enoyl-ACP + H+ + NADH -> 8-methyl-nonanoyl-ACP + NAD+  (cytosol)
   Genes: Latilactobacillus_sakei_ELA214064__testmultiplegenomes.RAST.CDS.1807

47. 9-methyl-trans-dec-2-enoyl-ACPNAD+ oxidoreductase (A-specific) (EAR9M10x)
   9-methyl-trans-dec-2-enoyl-ACP + H+ + NADH -> 9-methyl-decanoyl-ACP + NAD+  (cytosol)
   Genes: Latilactobacillus_sakei_ELA214064__testmultiplegenomes.RAST.CDS.1807

48. Fatty-Acid- Coenzyme A Ligase (Tetradecanoate) (FACOAL140i)
   ATP + CoA + tetradecanoate (n-C14:0) -> AMP + Diphosphate + Tetradecanoyl-CoA (n-C14:0CoA)  (cytosol)

49. beta-ketoacyl-ACP synthase (KAS14), EC 2.3.1.-, 2.3.1.179, 2.3.1.180
   Acetyl-ACP + H+ + Malonyl-[acyl-carrier protein] -> acyl carrier protein + Acetoacetyl-ACP + CO2  (cytosol)
   Genes: Latilactobacillus_sakei_ELA214064__testmultiplegenomes.RAST.CDS.1813

50. 3-oxoacyl-[acyl-carrier-protein] reductase (n-C4:0) (3OAR40), EC 1.1.1.100
   Acetoacetyl-ACP + H+ + NADPH <-> (3R)-3-Hydroxyacyl-[acyl-carrier protein] + NADP+  (cytosol)
   Genes: Latilactobacillus_sakei_ELA214064__testmultiplegenomes.RAST.CDS.1814

51. 3-hydroxyacyl-[acyl-carrier-protein] dehydratase (n-C4:0) (3HAD40), EC 4.2.1.58
   (3R)-3-Hydroxyacyl-[acyl-carrier protein] -> But-2-enoyl-[acyl-carrier protein] + H2O  (cytosol)
   Genes: Latilactobacillus_sakei_ELA214064__testmultiplegenomes.RAST.CDS.1811 or Latilactobacillus_sakei_ELA214064__testmultiplegenomes.RAST.CDS.1818

52. enoyl-[acyl-carrier-protein] reductase (NADH) (n-C4:0) (EAR40x), EC 2.3.1.-
   But-2-enoyl-[acyl-carrier protein] + H+ + NADH -> Butyryl-ACP (n-C4:0ACP) + NAD+  (cytosol)
   Genes: Latilactobacillus_sakei_ELA214064__testmultiplegenomes.RAST.CDS.1807

53. 3-oxoacyl-[acyl-carrier-protein] synthase (n-C6:0) (3OAS60), EC 2.3.1.86
   Butyryl-ACP (n-C4:0ACP) + H+ + Malonyl-[acyl-carrier protein] -> 3-Oxohexanoyl-[acyl-carrier protein] + acyl carrier protein + CO2  (cytosol)
   Genes: Latilactobacillus_sakei_ELA214064__testmultiplegenomes.RAST.CDS.1813

54. 3-oxoacyl-[acyl-carrier-protein] reductase (n-C6:0) (3OAR60), EC 1.1.1.100, 2.3.1.-, 2.3.1.85
   3-Oxohexanoyl-[acyl-carrier protein] + H+ + NADPH <-> (R)-3-Hydroxyhexanoyl-[acyl-carrier protein] + NADP+  (cytosol)
   Genes: Latilactobacillus_sakei_ELA214064__testmultiplegenomes.RAST.CDS.1814

55. 3-hydroxyacyl-[acyl-carrier-protein] dehydratase (n-C6:0) (3HAD60), EC 2.3.1.-, 2.3.1.85, 2.3.1.86
   (R)-3-Hydroxyhexanoyl-[acyl-carrier protein] -> H2O + trans-Hex-2-enoyl-[acyl-carrier protein]  (cytosol)
   Genes: Latilactobacillus_sakei_ELA214064__testmultiplegenomes.RAST.CDS.1818 or Latilactobacillus_sakei_ELA214064__testmultiplegenomes.RAST.CDS.1811

56. enoyl-[acyl-carrier-protein] reductase (NADH) (n-C6:0) (EAR60x), EC 2.3.1.-
   H+ + NADH + trans-Hex-2-enoyl-[acyl-carrier protein] -> Hexanoyl-ACP (n-C6:0ACP) + NAD+  (cytosol)
   Genes: Latilactobacillus_sakei_ELA214064__testmultiplegenomes.RAST.CDS.1807

57. 3-oxoacyl-[acyl-carrier-protein] synthase (n-C8:0) (3OAS80), EC 2.3.1.86
   H+ + Hexanoyl-ACP (n-C6:0ACP) + Malonyl-[acyl-carrier protein] -> 3-Oxooctanoyl-[acyl-carrier protein] + acyl carrier protein + CO2  (cytosol)
   Genes: Latilactobacillus_sakei_ELA214064__testmultiplegenomes.RAST.CDS.1813

58. 3-oxoacyl-[acyl-carrier-protein] reductase (n-C8:0) (3OAR80), EC 1.1.1.100, 2.3.1.-, 2.3.1.85
   3-Oxooctanoyl-[acyl-carrier protein] + H+ + NADPH <-> (R)-3-Hydroxyoctanoyl-[acyl-carrier protein] + NADP+  (cytosol)
   Genes: Latilactobacillus_sakei_ELA214064__testmultiplegenomes.RAST.CDS.1814

59. 3-hydroxyacyl-[acyl-carrier-protein] dehydratase (n-C8:0) (3HAD80), EC 2.3.1.-, 2.3.1.85, 2.3.1.86
   (R)-3-Hydroxyoctanoyl-[acyl-carrier protein] -> H2O + trans-Oct-2-enoyl-[acyl-carrier protein]  (cytosol)
   Genes: Latilactobacillus_sakei_ELA214064__testmultiplegenomes.RAST.CDS.1811 or Latilactobacillus_sakei_ELA214064__testmultiplegenomes.RAST.CDS.1818

60. enoyl-[acyl-carrier-protein] reductase (NADH) (n-C8:0) (EAR80x), EC 2.3.1.-
   H+ + NADH + trans-Oct-2-enoyl-[acyl-carrier protein] -> NAD+ + Octanoyl-ACP (n-C8:0ACP)  (cytosol)
   Genes: Latilactobacillus_sakei_ELA214064__testmultiplegenomes.RAST.CDS.1807

61. 3-oxoacyl-[acyl-carrier-protein] synthase (n-C10:0) (3OAS100), EC 2.3.1.86
   H+ + Malonyl-[acyl-carrier protein] + Octanoyl-ACP (n-C8:0ACP) -> 3-Oxodecanoyl-[acyl-carrier protein] + acyl carrier protein + CO2  (cytosol)
   Genes: Latilactobacillus_sakei_ELA214064__testmultiplegenomes.RAST.CDS.1813

62. 3-oxoacyl-[acyl-carrier-protein] reductase (n-C10:0) (3OAR100), EC 1.1.1.100, 2.3.1.-, 2.3.1.85
   3-Oxodecanoyl-[acyl-carrier protein] + H+ + NADPH <-> (R)-3-Hydroxydecanoyl-[acyl-carrier protein] + NADP+  (cytosol)
   Genes: Latilactobacillus_sakei_ELA214064__testmultiplegenomes.RAST.CDS.1814

Genes: Latilactobacillus_sakei_ELA214064__testmultiplegenomes.RAST.CDS.1811, Latilactobacillus_sakei_ELA214064__testmultiplegenomes.RAST.CDS.1818, Latilactobacillus_sakei_ELA214064__testmultiplegenomes.RAST.CDS.1814, Latilactobacillus_sakei_ELA214064__testmultiplegenomes.RAST.CDS.1813, Latilactobacillus_sakei_ELA214064__testmultiplegenomes.RAST.CDS.930, Latilactobacillus_sakei_ELA214064__testmultiplegenomes.RAST.CDS.1816, Latilactobacillus_sakei_ELA214064__testmultiplegenomes.RAST.CDS.1807